Cardiolipin Biosynthesis CL(18:2(9Z,12Z)/22:6(4Z,7Z,10Z,13Z,16Z,19Z)/18:2(9Z,12Z)/18:0) (SMP0342785)

Organism: Mus musculus
Category: Metabolite Pathway / Metabolic

Description:
Cardiolipin (CL) is an important component of the inner mitochondrial membrane where it constitutes about 20% of the total lipid composition. It is essential for the optimal function of numerous enzymes that are involved in mitochondrial energy metabolism (Wikipedia). Cardiolipin biosynthesis occurs mainly in the mitochondria, but there also exists an alternative synthesis route for CDP-diacylglycerol that takes place in the endoplasmic reticulum. This second route may supplement this pathway. All membrane-localized enzymes are coloured dark green in the image. First, dihydroxyacetone phosphate (or glycerone phosphate) from glycolysis is used by the cytosolic enzyme glycerol-3-phosphate dehydrogenase [NAD(+)] to synthesize sn-glycerol 3-phosphate. Second, the mitochondrial outer membrane enzyme glycerol-3-phosphate acyltransferase esterifies an acyl-group to the sn-1 position of sn-glycerol 3-phosphate to form 1-acyl-sn-glycerol 3-phosphate (lysophosphatidic acid or LPA). Third, the enzyme 1-acyl-sn-glycerol-3-phosphate acyltransferase converts LPA into phosphatidic acid (PA or 1,2-diacyl-sn-glycerol 3-phosphate) by esterifying an acyl-group to the sn-2 position of the glycerol backbone. PA is then transferred to the inner mitochondrial membrane to continue cardiolipin synthesis. Fourth, magnesium-dependent phosphatidate cytidylyltransferase catalyzes the conversion of PA into CDP-diacylglycerol. Fifth, CDP-diacylglycerol--glycerol-3-phosphate 3-phosphatidyltransferase synthesizes phosphatidylglycerophosphate (PGP). Sixth, phosphatidylglycerophosphatase and protein-tyrosine phosphatase dephosphorylates PGP to form phosphatidylglycerol (PG). Last, cardiolipin synthase catalyzes the synthesis of cardiolipin by transferring a phosphatidyl group from a second CDP-diacylglycerol to PG. It requires a divalent metal cation cofactor.

References:
PMID 3027100, PMID 3755721, PMID 3015943, PMID 1721057, PMID 16682971, PMID 16141072